AGORA2 Acinetobacter baumannii OIFC180: Pyruvate metabolism
Organism: Acinetobacter baumannii OIFC180
18 reactions and 26 genes.

- Aminoacetaldehyde + H2O + NAD+ ⇌ Glycine + 2 H+ + NADH in the cytosol. aldehyde dehydrogenase (aminoacetaldehyde, nad[c]) (EC 1.2.1.3), encoded by ACIN5180_RS22980 or ACIN5180_RS15935 or ACIN5180_RS21635 or ACIN5180_RS16905 or ACIN5180_RS05210 or ACIN5180_RS19605. MetaNetX MNXR27865.
- Acetate + ATP ⇌ Acetyl phosphate + ADP in the cytosol. acetate kinase (EC 2.7.2.1), encoded by ACIN5180_RS19440. MetaNetX MNXR390.
- Acetyl-CoA + phosphate ⇌ Acetyl phosphate + CoA in the cytosol. phosphotransacetylase (EC 2.3.1.8), encoded by ACIN5180_RS19445. MetaNetX MNXR4502.
- CO2 + NADH + Succinyl-CoA → 2-Oxoglutarate + CoA + NAD+ in the cytosol. 2-Oxogluterate synthase (EC 1.2.4.2, 1.8.1.4, 2.3.1.61), encoded by ACIN5180_RS14960 or ACIN5180_RS14970 or ACIN5180_RS14965. MetaNetX MNXR595.
- D-Glyceraldehyde + H+ + NADH ⇌ Glycerol + NAD+ in the cytosol. alcohol dehydrogenase (glycerol) (EC 1.1.1.1), encoded by ACIN5180_RS20945 or ACIN5180_RS22925 or ACIN5180_RS14885 or ACIN5180_RS16180 or ACIN5180_RS17320 or ACIN5180_RS15950. MetaNetX MNXR68334.
- 2 Ferricytochrome c + L-lactate → 2 Ferrocytochrome C + 2 H+ + Pyruvate in the cytosol. L-Lactate dehydrogenase, irreversible, encoded by ACIN5180_RS22475.
- D-lactate + NAD+ ⇌ H+ + NADH + Pyruvate in the cytosol. D-Lactate Dehydrogenase (EC 1.1.1.28), encoded by ACIN5180_RS22480. Rhea 16372; KEGG R00704; MetaNetX MNXR101037.
- H+ + Pyruvate → Acetaldehyde + CO2 in the cytosol. pyruvate decarboxylase (EC 4.1.1.1), encoded by ACIN5180_RS16895. MetaNetX MNXR4550.
- Acetaldehyde + CoA + NAD+ ⇌ Acetyl-CoA + H+ + NADH in the cytosol. acetaldehyde dehydrogenase (acetylating) (EC 1.2.1.10), no gene assigned. MetaNetX MNXR353.
- Acetyl-CoA + Carboxybiotin-carboxyl-carrier protein → Holocarboxylase (biotin covalent bound to Lys residue of apoC) + Malonyl-CoA in the cytosol. Acetyl-CoA:carbon-dioxide ligase (ADP-forming) (EC 6.4.1.2), encoded by ACIN5180_RS22600 and ACIN5180_RS11625. MetaNetX MNXR48676.
- L-lactate + Ubiquinone-8 → Pyruvate + Ubiquinol-8 in the cytosol. L-Lactate dehydrogenase (ubiquinone) (EC 1.1.2.3), encoded by ACIN5180_RS22475. MetaNetX MNXR55668.
- L-lactate + Menaquinone 8 → Menaquinol 8 + Pyruvate in the cytosol. L-Lactate dehydrogenase (menaquinone) (EC 1.1.2.3), encoded by ACIN5180_RS22475. MetaNetX MNXR69304.
- L-malate + NADP+ → CO2 + NADPH + Pyruvate in the cytosol. Malic Enzyme (NADP) (EC 1.1.1.40), encoded by ACIN5180_RS08705. Rhea 18256; KEGG R00216; MetaNetX MNXR101443.
- H+ + Oxaloacetate + phosphate ⇌ CO2 + H2O + Phosphoenolpyruvate in the cytosol. phosphoenolpyruvate carboxylase, reversible (EC 4.1.1.31), encoded by ACIN5180_RS20875. MetaNetX MNXR4381.
- 2 Ferricytochrome c + D-lactate → 2 Ferrocytochrome C + 2 H+ + Pyruvate in the cytosol. D-Lactate dehydrogenase irreversible (EC 1.1.2.4, 1.1.2.5), encoded by ACIN5180_RS22480. MetaNetX MNXR68632.
- H2O + (R)-S-lactoylglutathionate(1-) → Reduced glutathione + H+ + D-lactate in the cytosol. Hydroxyacylglutathione Hydrolase (EC 3.1.2.6), encoded by ACIN5180_RS15480. Rhea 25248; KEGG R01736; MetaNetX MNXR100353.
- Reduced glutathione + methylglyoxal → (R)-S-lactoylglutathionate(1-) in the cytosol. Lactoylglutathione Lyase (EC 4.4.1.5), encoded by ACIN5180_RS16785. Rhea 19072; KEGG R02530; MetaNetX MNXR100355.
- D-lactate + Ubiquinone-8 → Pyruvate + Ubiquinol-8 in the cytosol. D-lactate dehydrogenase (EC 1.1.2.4), encoded by ACIN5180_RS22480. MetaNetX MNXR69308.